Transport in an organism or community that the file does not name (part 5 of 33)
Subsystem of ecModel_batch of yeastGEM (broke-why/cell_factory_design_tutorials), a genome-scale metabolic model of an organism or community that the file does not name. It holds 4745 reactions and 582 genes.
The model file names no subsystems; reactions are grouped by the subsystem or pathway that their identifiers have in BiGG, VMH, KEGG or MetaCyc, so a group may be only a fragment of its pathway.

- phosphatidate (1-16:1, 2-18:1) [endoplasmic reticulum membrane] => phosphatidate (1-16:1, 2-18:1) [mitochondrial membrane]. phosphatidate (1-16:1, 2-18:1) transport, ER membrane-mitochondrial membrane, no gene assigned.
- phosphatidate (1-16:1, 2-18:1) [mitochondrial membrane] => phosphatidate (1-16:1, 2-18:1) [endoplasmic reticulum membrane]. phosphatidate (1-16:1, 2-18:1) transport, ER membrane-mitochondrial membrane (reversible), no gene assigned.
- phosphatidate (1-16:1, 2-18:1) [endoplasmic reticulum membrane] => phosphatidate (1-16:1, 2-18:1) [Golgi membrane]. phosphatidate (1-16:1, 2-18:1) transport, ER membrane-Golgi membrane, no gene assigned.
- phosphatidate (1-16:1, 2-18:1) [Golgi membrane] => phosphatidate (1-16:1, 2-18:1) [endoplasmic reticulum membrane]. phosphatidate (1-16:1, 2-18:1) transport, ER membrane-Golgi membrane (reversible), no gene assigned.
- phosphatidate (1-16:1, 2-18:1) [endoplasmic reticulum membrane] => phosphatidate (1-16:1, 2-18:1) [vacuolar membrane]. phosphatidate (1-16:1, 2-18:1) transport, ER membrane-vacuolar membrane, no gene assigned.
- phosphatidate (1-16:1, 2-18:1) [vacuolar membrane] => phosphatidate (1-16:1, 2-18:1) [endoplasmic reticulum membrane]. phosphatidate (1-16:1, 2-18:1) transport, ER membrane-vacuolar membrane (reversible), no gene assigned.
- phosphatidate (1-16:1, 2-18:1) [endoplasmic reticulum membrane] => 0.672924 phosphatidate backbone [endoplasmic reticulum membrane] + 0.254413 C16:1 chain [cytoplasm] + 0.282467 C18:1 chain [cytoplasm]. phosphatidate (1-16:1, 2-18:1) [endoplasmic reticulum membrane] SLIME rxn, no gene assigned.
- phosphatidate (1-16:1, 2-18:1) [endoplasmic reticulum membrane] => phosphatidate (1-16:1, 2-18:1) [lipid particle]. phosphatidate (1-16:1, 2-18:1) transport, lipid particle-ER membrane (reversible), no gene assigned.
- phosphatidate (1-16:1, 2-18:1) [lipid particle] => phosphatidate (1-16:1, 2-18:1) [endoplasmic reticulum membrane]. phosphatidate (1-16:1, 2-18:1) transport, lipid particle-ER membrane, no gene assigned.
- phosphatidate (1-16:1, 2-18:1) [endoplasmic reticulum membrane] => phosphatidate (1-16:1, 2-18:1) [cell envelope]. phosphatidate (1-16:1, 2-18:1) transport, cell envelope-ER membrane (reversible), no gene assigned.
- phosphatidate (1-16:1, 2-18:1) [cell envelope] => phosphatidate (1-16:1, 2-18:1) [endoplasmic reticulum membrane]. phosphatidate (1-16:1, 2-18:1) transport, cell envelope-ER membrane, no gene assigned.
- H2O [endoplasmic reticulum membrane] + phosphatidate (1-16:1, 2-18:1) [endoplasmic reticulum membrane] + 2.4002e-05 prot_P32567 [cytoplasm] => phosphate [endoplasmic reticulum membrane] + diglyceride (1-16:1, 2-18:1) [endoplasmic reticulum membrane]. PA phosphatase (1-16:1, 2-18:1), ER membrane (No1), encoded by PAH1.
- diglyceride (1-16:1, 2-18:1) [endoplasmic reticulum membrane] + CDP-ethanolamine [endoplasmic reticulum membrane] + 0.0046975 prot_P22140 [cytoplasm] => H+ [endoplasmic reticulum membrane] + CMP [endoplasmic reticulum membrane] + phosphatidylethanolamine (1-16:1, 2-18:1) [endoplasmic reticulum membrane]. ethanolaminephosphotransferase (1-16:1, 2-18:1), ER membrane (No1), encoded by EPT1.
- phosphatidylethanolamine (1-16:1, 2-18:1) [endoplasmic reticulum membrane] => 0.715992 phosphatidylethanolamine backbone [endoplasmic reticulum membrane] + 0.254413 C16:1 chain [cytoplasm] + 0.282467 C18:1 chain [cytoplasm]. phosphatidylethanolamine (1-16:1, 2-18:1) [endoplasmic reticulum membrane] SLIME rxn, no gene assigned.
- phosphatidylethanolamine (1-16:1, 2-18:1) [endoplasmic reticulum membrane] => phosphatidylethanolamine (1-16:1, 2-18:1) [lipid particle]. phosphatidylethanolamine (1-16:1, 2-18:1) transport, ER membrane-lipid particle, no gene assigned.
- phosphatidylethanolamine (1-16:1, 2-18:1) [lipid particle] => phosphatidylethanolamine (1-16:1, 2-18:1) [endoplasmic reticulum membrane]. phosphatidylethanolamine (1-16:1, 2-18:1) transport, ER membrane-lipid particle (reversible), no gene assigned.
- phosphatidylethanolamine (1-16:1, 2-18:1) [endoplasmic reticulum membrane] => phosphatidylethanolamine (1-16:1, 2-18:1) [mitochondrial membrane]. phosphatidylethanolamine (1-16:1, 2-18:1) transport, mitochondrial membrane-ER membrane (reversible), no gene assigned.
- phosphatidylethanolamine (1-16:1, 2-18:1) [mitochondrial membrane] => phosphatidylethanolamine (1-16:1, 2-18:1) [endoplasmic reticulum membrane]. phosphatidylethanolamine (1-16:1, 2-18:1) transport, mitochondrial membrane-ER membrane, no gene assigned.
- phosphatidylethanolamine (1-16:1, 2-18:1) [endoplasmic reticulum membrane] => phosphatidylethanolamine (1-16:1, 2-18:1) [vacuolar membrane]. phosphatidylethanolamine (1-16:1, 2-18:1) transport, vacuolar membrane-ER membrane (reversible), no gene assigned.
- phosphatidylethanolamine (1-16:1, 2-18:1) [vacuolar membrane] => phosphatidylethanolamine (1-16:1, 2-18:1) [endoplasmic reticulum membrane]. phosphatidylethanolamine (1-16:1, 2-18:1) transport, vacuolar membrane-ER membrane, no gene assigned.
- diglyceride (1-16:1, 2-18:1) [endoplasmic reticulum membrane] + phosphatidylethanolamine (1-16:1, 2-18:1) [endoplasmic reticulum membrane] + 0.080221 prot_P40345 [cytoplasm] => triglyceride (1-16:1, 2-18:1, 3-18:1) [endoplasmic reticulum membrane] + 1-acylglycerophosphoethanolamine (16:1) [endoplasmic reticulum membrane]. PE (1-16:1, 2-18:1) diacylglycerol (1-16:1, 2-18:1) acyltransferase, ER membrane (No1), encoded by LRO1.
- triglyceride (1-16:1, 2-18:1, 3-18:1) [endoplasmic reticulum membrane] + 1-acylglycerophosphoethanolamine (16:1) [endoplasmic reticulum membrane] + 0.080221 prot_P40345 [cytoplasm] => diglyceride (1-16:1, 2-18:1) [endoplasmic reticulum membrane] + phosphatidylethanolamine (1-16:1, 2-18:1) [endoplasmic reticulum membrane]. PE (1-16:1, 2-18:1) diacylglycerol (1-16:1, 2-18:1) acyltransferase, ER membrane (reversible) (No1), encoded by LRO1.
- diglyceride (1-16:1, 2-18:1) [endoplasmic reticulum membrane] + phosphatidylethanolamine (1-16:0, 2-16:1) [endoplasmic reticulum membrane] + 0.080221 prot_P40345 [cytoplasm] => triglyceride (1-16:1, 2-18:1, 3-16:1) [endoplasmic reticulum membrane] + 1-acylglycerophosphoethanolamine (16:0) [endoplasmic reticulum membrane]. PE (1-16:0, 2-16:1) diacylglycerol (1-16:1, 2-18:1) acyltransferase, ER membrane (No1), encoded by LRO1.
- triglyceride (1-16:1, 2-18:1, 3-16:1) [endoplasmic reticulum membrane] => 0.829342 triglyceride backbone [endoplasmic reticulum membrane] + 0.508826 C16:1 chain [cytoplasm] + 0.282467 C18:1 chain [cytoplasm]. triglyceride (1-16:1, 2-18:1, 3-16:1) [endoplasmic reticulum membrane] SLIME rxn, no gene assigned.
- triglyceride (1-16:1, 2-18:1, 3-16:1) [endoplasmic reticulum membrane] => triglyceride (1-16:1, 2-18:1, 3-16:1) [lipid particle]. TAG (1-16:1, 2-18:1, 3-16:1) transport, ER membrane-lipid particle, no gene assigned.
- triglyceride (1-16:1, 2-18:1, 3-16:1) [lipid particle] => triglyceride (1-16:1, 2-18:1, 3-16:1) [endoplasmic reticulum membrane]. TAG (1-16:1, 2-18:1, 3-16:1) transport, ER membrane-lipid particle (reversible), no gene assigned.
- triglyceride (1-16:1, 2-18:1, 3-16:1) [endoplasmic reticulum membrane] + 1-acylglycerophosphoethanolamine (16:0) [endoplasmic reticulum membrane] + 0.080221 prot_P40345 [cytoplasm] => diglyceride (1-16:1, 2-18:1) [endoplasmic reticulum membrane] + phosphatidylethanolamine (1-16:0, 2-16:1) [endoplasmic reticulum membrane]. PE (1-16:0, 2-16:1) diacylglycerol (1-16:1, 2-18:1) acyltransferase, ER membrane (reversible) (No1), encoded by LRO1.
- diglyceride (1-16:1, 2-18:1) [endoplasmic reticulum membrane] + phosphatidylethanolamine (1-16:1, 2-16:1) [endoplasmic reticulum membrane] + 0.080221 prot_P40345 [cytoplasm] => triglyceride (1-16:1, 2-18:1, 3-16:1) [endoplasmic reticulum membrane] + 1-acylglycerophosphoethanolamine (16:1) [endoplasmic reticulum membrane]. PE (1-16:1, 2-16:1) diacylglycerol (1-16:1, 2-18:1) acyltransferase, ER membrane (No1), encoded by LRO1.
- triglyceride (1-16:1, 2-18:1, 3-16:1) [endoplasmic reticulum membrane] + 1-acylglycerophosphoethanolamine (16:1) [endoplasmic reticulum membrane] + 0.080221 prot_P40345 [cytoplasm] => diglyceride (1-16:1, 2-18:1) [endoplasmic reticulum membrane] + phosphatidylethanolamine (1-16:1, 2-16:1) [endoplasmic reticulum membrane]. PE (1-16:1, 2-16:1) diacylglycerol (1-16:1, 2-18:1) acyltransferase, ER membrane (reversible) (No1), encoded by LRO1.
- diglyceride (1-16:1, 2-18:1) [endoplasmic reticulum membrane] + phosphatidylethanolamine (1-18:0, 2-16:1) [endoplasmic reticulum membrane] + 0.080221 prot_P40345 [cytoplasm] => triglyceride (1-16:1, 2-18:1, 3-16:1) [endoplasmic reticulum membrane] + 1-acylglycerophosphoethanolamine (18:0) [endoplasmic reticulum membrane]. PE (1-18:0, 2-16:1) diacylglycerol (1-16:1, 2-18:1) acyltransferase, ER membrane (No1), encoded by LRO1.
- triglyceride (1-16:1, 2-18:1, 3-16:1) [endoplasmic reticulum membrane] + 1-acylglycerophosphoethanolamine (18:0) [endoplasmic reticulum membrane] + 0.080221 prot_P40345 [cytoplasm] => diglyceride (1-16:1, 2-18:1) [endoplasmic reticulum membrane] + phosphatidylethanolamine (1-18:0, 2-16:1) [endoplasmic reticulum membrane]. PE (1-18:0, 2-16:1) diacylglycerol (1-16:1, 2-18:1) acyltransferase, ER membrane (reversible) (No1), encoded by LRO1.
- diglyceride (1-16:1, 2-18:1) [endoplasmic reticulum membrane] + phosphatidylethanolamine (1-18:1, 2-16:1) [endoplasmic reticulum membrane] + 0.080221 prot_P40345 [cytoplasm] => triglyceride (1-16:1, 2-18:1, 3-16:1) [endoplasmic reticulum membrane] + 1-acylglycerophosphoethanolamine (18:1) [endoplasmic reticulum membrane]. PE (1-18:1, 2-16:1) diacylglycerol (1-16:1, 2-18:1) acyltransferase, ER membrane (No1), encoded by LRO1.
- triglyceride (1-16:1, 2-18:1, 3-16:1) [endoplasmic reticulum membrane] + 1-acylglycerophosphoethanolamine (18:1) [endoplasmic reticulum membrane] + 0.080221 prot_P40345 [cytoplasm] => diglyceride (1-16:1, 2-18:1) [endoplasmic reticulum membrane] + phosphatidylethanolamine (1-18:1, 2-16:1) [endoplasmic reticulum membrane]. PE (1-18:1, 2-16:1) diacylglycerol (1-16:1, 2-18:1) acyltransferase, ER membrane (reversible) (No1), encoded by LRO1.
- diglyceride (1-16:1, 2-18:1) [endoplasmic reticulum membrane] + phosphatidylethanolamine (1-16:0, 2-18:1) [endoplasmic reticulum membrane] + 0.080221 prot_P40345 [cytoplasm] => triglyceride (1-16:1, 2-18:1, 3-18:1) [endoplasmic reticulum membrane] + 1-acylglycerophosphoethanolamine (16:0) [endoplasmic reticulum membrane]. PE (1-16:0, 2-18:1) diacylglycerol (1-16:1, 2-18:1) acyltransferase, ER membrane (No1), encoded by LRO1.
- triglyceride (1-16:1, 2-18:1, 3-18:1) [endoplasmic reticulum membrane] + 1-acylglycerophosphoethanolamine (18:0) [endoplasmic reticulum membrane] + 0.080221 prot_P40345 [cytoplasm] => diglyceride (1-16:1, 2-18:1) [endoplasmic reticulum membrane] + phosphatidylethanolamine (1-18:0, 2-18:1) [endoplasmic reticulum membrane]. PE (1-18:0, 2-18:1) diacylglycerol (1-16:1, 2-18:1) acyltransferase, ER membrane (reversible) (No1), encoded by LRO1.
- diglyceride (1-16:1, 2-18:1) [endoplasmic reticulum membrane] + phosphatidylethanolamine (1-18:0, 2-18:1) [endoplasmic reticulum membrane] + 0.080221 prot_P40345 [cytoplasm] => triglyceride (1-16:1, 2-18:1, 3-18:1) [endoplasmic reticulum membrane] + 1-acylglycerophosphoethanolamine (18:0) [endoplasmic reticulum membrane]. PE (1-18:0, 2-18:1) diacylglycerol (1-16:1, 2-18:1) acyltransferase, ER membrane (No1), encoded by LRO1.
- triglyceride (1-16:1, 2-18:1, 3-18:1) [endoplasmic reticulum membrane] + 1-acylglycerophosphoethanolamine (18:1) [endoplasmic reticulum membrane] + 0.080221 prot_P40345 [cytoplasm] => diglyceride (1-16:1, 2-18:1) [endoplasmic reticulum membrane] + phosphatidylethanolamine (1-18:1, 2-18:1) [endoplasmic reticulum membrane]. PE (1-18:1, 2-18:1) diacylglycerol (1-16:1, 2-18:1) acyltransferase, ER membrane (reversible) (No1), encoded by LRO1.
- diglyceride (1-16:1, 2-18:1) [endoplasmic reticulum membrane] + phosphatidylethanolamine (1-18:1, 2-18:1) [endoplasmic reticulum membrane] + 0.080221 prot_P40345 [cytoplasm] => triglyceride (1-16:1, 2-18:1, 3-18:1) [endoplasmic reticulum membrane] + 1-acylglycerophosphoethanolamine (18:1) [endoplasmic reticulum membrane]. PE (1-18:1, 2-18:1) diacylglycerol (1-16:1, 2-18:1) acyltransferase, ER membrane (No1), encoded by LRO1.
- triglyceride (1-16:1, 2-18:1, 3-18:1) [endoplasmic reticulum membrane] + 1-acylglycerophosphocholine (16:0) [endoplasmic reticulum membrane] + 0.080221 prot_P40345 [cytoplasm] => diglyceride (1-16:1, 2-18:1) [endoplasmic reticulum membrane] + phosphatidylcholine (1-16:0, 2-18:1) [endoplasmic reticulum membrane]. PC (1-16:0, 2-18:1) diacylglycerol (1-16:1, 2-18:1) acyltransferase, ER membrane (reversible) (No1), encoded by LRO1.
- diglyceride (1-16:1, 2-18:1) [endoplasmic reticulum membrane] + phosphatidylcholine (1-16:0, 2-16:1) [endoplasmic reticulum membrane] + 0.080221 prot_P40345 [cytoplasm] => triglyceride (1-16:1, 2-18:1, 3-16:1) [endoplasmic reticulum membrane] + 1-acylglycerophosphocholine (16:0) [endoplasmic reticulum membrane]. PC (1-16:0, 2-16:1) diacylglycerol (1-16:1, 2-18:1) acyltransferase, ER membrane (No1), encoded by LRO1.
- triglyceride (1-16:1, 2-18:1, 3-16:1) [endoplasmic reticulum membrane] + 1-acylglycerophosphocholine (16:0) [endoplasmic reticulum membrane] + 0.080221 prot_P40345 [cytoplasm] => diglyceride (1-16:1, 2-18:1) [endoplasmic reticulum membrane] + phosphatidylcholine (1-16:0, 2-16:1) [endoplasmic reticulum membrane]. PC (1-16:0, 2-16:1) diacylglycerol (1-16:1, 2-18:1) acyltransferase, ER membrane (reversible) (No1), encoded by LRO1.
- diglyceride (1-16:1, 2-18:1) [endoplasmic reticulum membrane] + phosphatidylcholine (1-16:1, 2-16:1) [endoplasmic reticulum membrane] + 0.080221 prot_P40345 [cytoplasm] => triglyceride (1-16:1, 2-18:1, 3-16:1) [endoplasmic reticulum membrane] + 1-acylglycerophosphocholine (16:1) [endoplasmic reticulum membrane]. PC (1-16:1, 2-16:1) diacylglycerol (1-16:1, 2-18:1) acyltransferase, ER membrane (No1), encoded by LRO1.
- triglyceride (1-16:1, 2-18:1, 3-16:1) [endoplasmic reticulum membrane] + 1-acylglycerophosphocholine (16:1) [endoplasmic reticulum membrane] + 0.080221 prot_P40345 [cytoplasm] => diglyceride (1-16:1, 2-18:1) [endoplasmic reticulum membrane] + phosphatidylcholine (1-16:1, 2-16:1) [endoplasmic reticulum membrane]. PC (1-16:1, 2-16:1) diacylglycerol (1-16:1, 2-18:1) acyltransferase, ER membrane (reversible) (No1), encoded by LRO1.
- diglyceride (1-16:1, 2-18:1) [endoplasmic reticulum membrane] + phosphatidylcholine (1-18:0, 2-16:1) [endoplasmic reticulum membrane] + 0.080221 prot_P40345 [cytoplasm] => triglyceride (1-16:1, 2-18:1, 3-16:1) [endoplasmic reticulum membrane] + 1-acylglycerophosphocholine (18:0) [endoplasmic reticulum membrane]. PC (1-18:0, 2-16:1) diacylglycerol (1-16:1, 2-18:1) acyltransferase, ER membrane (No1), encoded by LRO1.
- triglyceride (1-16:1, 2-18:1, 3-16:1) [endoplasmic reticulum membrane] + 1-acylglycerophosphocholine (18:0) [endoplasmic reticulum membrane] + 0.080221 prot_P40345 [cytoplasm] => diglyceride (1-16:1, 2-18:1) [endoplasmic reticulum membrane] + phosphatidylcholine (1-18:0, 2-16:1) [endoplasmic reticulum membrane]. PC (1-18:0, 2-16:1) diacylglycerol (1-16:1, 2-18:1) acyltransferase, ER membrane (reversible) (No1), encoded by LRO1.
- diglyceride (1-16:1, 2-18:1) [endoplasmic reticulum membrane] + phosphatidylcholine (1-18:1, 2-16:1) [endoplasmic reticulum membrane] + 0.080221 prot_P40345 [cytoplasm] => triglyceride (1-16:1, 2-18:1, 3-16:1) [endoplasmic reticulum membrane] + 1-acylglycerophosphocholine (18:1) [endoplasmic reticulum membrane]. PC (1-18:1, 2-16:1) diacylglycerol (1-16:1, 2-18:1) acyltransferase, ER membrane (No1), encoded by LRO1.
- triglyceride (1-16:1, 2-18:1, 3-16:1) [endoplasmic reticulum membrane] + 1-acylglycerophosphocholine (18:1) [endoplasmic reticulum membrane] + 0.080221 prot_P40345 [cytoplasm] => diglyceride (1-16:1, 2-18:1) [endoplasmic reticulum membrane] + phosphatidylcholine (1-18:1, 2-16:1) [endoplasmic reticulum membrane]. PC (1-18:1, 2-16:1) diacylglycerol (1-16:1, 2-18:1) acyltransferase, ER membrane (reversible) (No1), encoded by LRO1.
- diglyceride (1-16:1, 2-18:1) [endoplasmic reticulum membrane] + phosphatidylcholine (1-16:0, 2-18:1) [endoplasmic reticulum membrane] + 0.080221 prot_P40345 [cytoplasm] => triglyceride (1-16:1, 2-18:1, 3-18:1) [endoplasmic reticulum membrane] + 1-acylglycerophosphocholine (16:0) [endoplasmic reticulum membrane]. PC (1-16:0, 2-18:1) diacylglycerol (1-16:1, 2-18:1) acyltransferase, ER membrane (No1), encoded by LRO1.
- triglyceride (1-16:1, 2-18:1, 3-18:1) [endoplasmic reticulum membrane] + 1-acylglycerophosphocholine (16:1) [endoplasmic reticulum membrane] + 0.080221 prot_P40345 [cytoplasm] => diglyceride (1-16:1, 2-18:1) [endoplasmic reticulum membrane] + phosphatidylcholine (1-16:1, 2-18:1) [endoplasmic reticulum membrane]. PC (1-16:1, 2-18:1) diacylglycerol (1-16:1, 2-18:1) acyltransferase, ER membrane (reversible) (No1), encoded by LRO1.
- diglyceride (1-16:1, 2-18:1) [endoplasmic reticulum membrane] + phosphatidylcholine (1-16:1, 2-18:1) [endoplasmic reticulum membrane] + 0.080221 prot_P40345 [cytoplasm] => triglyceride (1-16:1, 2-18:1, 3-18:1) [endoplasmic reticulum membrane] + 1-acylglycerophosphocholine (16:1) [endoplasmic reticulum membrane]. PC (1-16:1, 2-18:1) diacylglycerol (1-16:1, 2-18:1) acyltransferase, ER membrane (No1), encoded by LRO1.
- triglyceride (1-16:1, 2-18:1, 3-18:1) [endoplasmic reticulum membrane] + 1-acylglycerophosphocholine (18:0) [endoplasmic reticulum membrane] + 0.080221 prot_P40345 [cytoplasm] => diglyceride (1-16:1, 2-18:1) [endoplasmic reticulum membrane] + phosphatidylcholine (1-18:0, 2-18:1) [endoplasmic reticulum membrane]. PC (1-18:0, 2-18:1) diacylglycerol (1-16:1, 2-18:1) acyltransferase, ER membrane (reversible) (No1), encoded by LRO1.
- diglyceride (1-16:1, 2-18:1) [endoplasmic reticulum membrane] + phosphatidylcholine (1-18:0, 2-18:1) [endoplasmic reticulum membrane] + 0.080221 prot_P40345 [cytoplasm] => triglyceride (1-16:1, 2-18:1, 3-18:1) [endoplasmic reticulum membrane] + 1-acylglycerophosphocholine (18:0) [endoplasmic reticulum membrane]. PC (1-18:0, 2-18:1) diacylglycerol (1-16:1, 2-18:1) acyltransferase, ER membrane (No1), encoded by LRO1.
- triglyceride (1-16:1, 2-18:1, 3-18:1) [endoplasmic reticulum membrane] + 1-acylglycerophosphocholine (18:1) [endoplasmic reticulum membrane] + 0.080221 prot_P40345 [cytoplasm] => diglyceride (1-16:1, 2-18:1) [endoplasmic reticulum membrane] + phosphatidylcholine (1-18:1, 2-18:1) [endoplasmic reticulum membrane]. PC (1-18:1, 2-18:1) diacylglycerol (1-16:1, 2-18:1) acyltransferase, ER membrane (reversible) (No1), encoded by LRO1.
- diglyceride (1-18:0, 2-18:1) [endoplasmic reticulum membrane] + phosphatidylcholine (1-18:1, 2-18:1) [endoplasmic reticulum membrane] + 0.080221 prot_P40345 [cytoplasm] => triglyceride (1-18:0, 2-18:1, 3-18:1) [endoplasmic reticulum membrane] + 1-acylglycerophosphocholine (18:1) [endoplasmic reticulum membrane]. PC (1-18:1, 2-18:1) diacylglycerol (1-18:0, 2-18:1) acyltransferase, ER membrane (No1), encoded by LRO1.
- triglyceride (1-18:0, 2-18:1, 3-18:1) [endoplasmic reticulum membrane] => 0.887465 triglyceride backbone [endoplasmic reticulum membrane] + 0.284483 C18:0 chain [cytoplasm] + 0.564934 C18:1 chain [cytoplasm]. triglyceride (1-18:0, 2-18:1, 3-18:1) [endoplasmic reticulum membrane] SLIME rxn, no gene assigned.
- triglyceride (1-18:0, 2-18:1, 3-18:1) [endoplasmic reticulum membrane] => triglyceride (1-18:0, 2-18:1, 3-18:1) [lipid particle]. TAG (1-18:0, 2-18:1, 3-18:1) transport, ER membrane-lipid particle, no gene assigned.
- triglyceride (1-18:0, 2-18:1, 3-18:1) [lipid particle] => triglyceride (1-18:0, 2-18:1, 3-18:1) [endoplasmic reticulum membrane]. TAG (1-18:0, 2-18:1, 3-18:1) transport, ER membrane-lipid particle (reversible), no gene assigned.
- triglyceride (1-18:0, 2-18:1, 3-18:1) [endoplasmic reticulum membrane] + 1-acylglycerophosphoethanolamine (16:0) [endoplasmic reticulum membrane] + 0.080221 prot_P40345 [cytoplasm] => diglyceride (1-18:0, 2-18:1) [endoplasmic reticulum membrane] + phosphatidylethanolamine (1-16:0, 2-18:1) [endoplasmic reticulum membrane]. PE (1-16:0, 2-18:1) diacylglycerol (1-18:0, 2-18:1) acyltransferase, ER membrane (reversible) (No1), encoded by LRO1.
- diglyceride (1-18:0, 2-18:1) [endoplasmic reticulum membrane] => diglyceride (1-18:0, 2-18:1) [Golgi membrane]. diglyceride (1-18:0, 2-18:1) transport, ER membrane-Golgi membrane, no gene assigned.
- diglyceride (1-18:0, 2-18:1) [Golgi membrane] => diglyceride (1-18:0, 2-18:1) [endoplasmic reticulum membrane]. diglyceride (1-18:0, 2-18:1) transport, ER membrane-Golgi membrane (reversible), no gene assigned.
- diglyceride (1-18:0, 2-18:1) [endoplasmic reticulum membrane] => 0.623014 diglyceride backbone [endoplasmic reticulum membrane] + 0.284483 C18:0 chain [cytoplasm] + 0.282467 C18:1 chain [cytoplasm]. diglyceride (1-18:0, 2-18:1) [endoplasmic reticulum membrane] SLIME rxn, no gene assigned.
- diglyceride (1-18:0, 2-18:1) [endoplasmic reticulum membrane] => diglyceride (1-18:0, 2-18:1) [cytoplasm]. diglyceride (1-18:0, 2-18:1) transport, cytoplasm-ER membrane (reversible), no gene assigned.
- diglyceride (1-18:0, 2-18:1) [cytoplasm] => diglyceride (1-18:0, 2-18:1) [endoplasmic reticulum membrane]. diglyceride (1-18:0, 2-18:1) transport, cytoplasm-ER membrane, no gene assigned.
- diglyceride (1-18:0, 2-18:1) [endoplasmic reticulum membrane] + CTP [endoplasmic reticulum membrane] + 1.3889e-05 prot_Q12382 [cytoplasm] => H+ [endoplasmic reticulum membrane] + phosphatidate (1-18:0, 2-18:1) [endoplasmic reticulum membrane] + CDP [endoplasmic reticulum membrane]. DAG kinase (1-18:0, 2-18:1), ER membrane (No1), encoded by DGK1.
- phosphatidate (1-18:0, 2-18:1) [endoplasmic reticulum membrane] => phosphatidate (1-18:0, 2-18:1) [Golgi membrane]. phosphatidate (1-18:0, 2-18:1) transport, ER membrane-Golgi membrane, no gene assigned.
- phosphatidate (1-18:0, 2-18:1) [Golgi membrane] => phosphatidate (1-18:0, 2-18:1) [endoplasmic reticulum membrane]. phosphatidate (1-18:0, 2-18:1) transport, ER membrane-Golgi membrane (reversible), no gene assigned.
- phosphatidate (1-18:0, 2-18:1) [endoplasmic reticulum membrane] => phosphatidate (1-18:0, 2-18:1) [vacuolar membrane]. phosphatidate (1-18:0, 2-18:1) transport, ER membrane-vacuolar membrane, no gene assigned.
- phosphatidate (1-18:0, 2-18:1) [vacuolar membrane] => phosphatidate (1-18:0, 2-18:1) [endoplasmic reticulum membrane]. phosphatidate (1-18:0, 2-18:1) transport, ER membrane-vacuolar membrane (reversible), no gene assigned.
- phosphatidate (1-18:0, 2-18:1) [endoplasmic reticulum membrane] => 0.702993 phosphatidate backbone [endoplasmic reticulum membrane] + 0.284483 C18:0 chain [cytoplasm] + 0.282467 C18:1 chain [cytoplasm]. phosphatidate (1-18:0, 2-18:1) [endoplasmic reticulum membrane] SLIME rxn, no gene assigned.
- phosphatidate (1-18:0, 2-18:1) [endoplasmic reticulum membrane] => phosphatidate (1-18:0, 2-18:1) [lipid particle]. phosphatidate (1-18:0, 2-18:1) transport, lipid particle-ER membrane (reversible), no gene assigned.
- phosphatidate (1-18:0, 2-18:1) [lipid particle] => phosphatidate (1-18:0, 2-18:1) [endoplasmic reticulum membrane]. phosphatidate (1-18:0, 2-18:1) transport, lipid particle-ER membrane, no gene assigned.
- phosphatidate (1-18:0, 2-18:1) [endoplasmic reticulum membrane] => phosphatidate (1-18:0, 2-18:1) [cell envelope]. phosphatidate (1-18:0, 2-18:1) transport, cell envelope-ER membrane (reversible), no gene assigned.
- phosphatidate (1-18:0, 2-18:1) [cell envelope] => phosphatidate (1-18:0, 2-18:1) [endoplasmic reticulum membrane]. phosphatidate (1-18:0, 2-18:1) transport, cell envelope-ER membrane, no gene assigned.
- H2O [endoplasmic reticulum membrane] + phosphatidate (1-18:0, 2-18:1) [endoplasmic reticulum membrane] + 2.4002e-05 prot_P32567 [cytoplasm] => phosphate [endoplasmic reticulum membrane] + diglyceride (1-18:0, 2-18:1) [endoplasmic reticulum membrane]. PA phosphatase (1-18:0, 2-18:1), ER membrane (No1), encoded by PAH1.
- diglyceride (1-18:0, 2-18:1) [endoplasmic reticulum membrane] + CDP-ethanolamine [endoplasmic reticulum membrane] + 0.0046975 prot_P22140 [cytoplasm] => H+ [endoplasmic reticulum membrane] + CMP [endoplasmic reticulum membrane] + phosphatidylethanolamine (1-18:0, 2-18:1) [endoplasmic reticulum membrane]. ethanolaminephosphotransferase (1-18:0, 2-18:1), ER membrane (No1), encoded by EPT1.
- phosphatidylethanolamine (1-18:0, 2-18:1) [endoplasmic reticulum membrane] => 0.746062 phosphatidylethanolamine backbone [endoplasmic reticulum membrane] + 0.284483 C18:0 chain [cytoplasm] + 0.282467 C18:1 chain [cytoplasm]. phosphatidylethanolamine (1-18:0, 2-18:1) [endoplasmic reticulum membrane] SLIME rxn, no gene assigned.
- phosphatidylethanolamine (1-18:0, 2-18:1) [endoplasmic reticulum membrane] => phosphatidylethanolamine (1-18:0, 2-18:1) [lipid particle]. phosphatidylethanolamine (1-18:0, 2-18:1) transport, ER membrane-lipid particle, no gene assigned.
- phosphatidylethanolamine (1-18:0, 2-18:1) [lipid particle] => phosphatidylethanolamine (1-18:0, 2-18:1) [endoplasmic reticulum membrane]. phosphatidylethanolamine (1-18:0, 2-18:1) transport, ER membrane-lipid particle (reversible), no gene assigned.
- phosphatidylethanolamine (1-18:0, 2-18:1) [endoplasmic reticulum membrane] => phosphatidylethanolamine (1-18:0, 2-18:1) [mitochondrial membrane]. phosphatidylethanolamine (1-18:0, 2-18:1) transport, mitochondrial membrane-ER membrane (reversible), no gene assigned.
- phosphatidylethanolamine (1-18:0, 2-18:1) [mitochondrial membrane] => phosphatidylethanolamine (1-18:0, 2-18:1) [endoplasmic reticulum membrane]. phosphatidylethanolamine (1-18:0, 2-18:1) transport, mitochondrial membrane-ER membrane, no gene assigned.
- phosphatidylethanolamine (1-18:0, 2-18:1) [endoplasmic reticulum membrane] => phosphatidylethanolamine (1-18:0, 2-18:1) [vacuolar membrane]. phosphatidylethanolamine (1-18:0, 2-18:1) transport, vacuolar membrane-ER membrane (reversible), no gene assigned.
- phosphatidylethanolamine (1-18:0, 2-18:1) [vacuolar membrane] => phosphatidylethanolamine (1-18:0, 2-18:1) [endoplasmic reticulum membrane]. phosphatidylethanolamine (1-18:0, 2-18:1) transport, vacuolar membrane-ER membrane, no gene assigned.
- diglyceride (1-18:0, 2-18:1) [endoplasmic reticulum membrane] + phosphatidylethanolamine (1-18:0, 2-18:1) [endoplasmic reticulum membrane] + 0.080221 prot_P40345 [cytoplasm] => triglyceride (1-18:0, 2-18:1, 3-18:1) [endoplasmic reticulum membrane] + 1-acylglycerophosphoethanolamine (18:0) [endoplasmic reticulum membrane]. PE (1-18:0, 2-18:1) diacylglycerol (1-18:0, 2-18:1) acyltransferase, ER membrane (No1), encoded by LRO1.
- triglyceride (1-18:0, 2-18:1, 3-18:1) [endoplasmic reticulum membrane] + 1-acylglycerophosphoethanolamine (16:1) [endoplasmic reticulum membrane] + 0.080221 prot_P40345 [cytoplasm] => diglyceride (1-18:0, 2-18:1) [endoplasmic reticulum membrane] + phosphatidylethanolamine (1-16:1, 2-18:1) [endoplasmic reticulum membrane]. PE (1-16:1, 2-18:1) diacylglycerol (1-18:0, 2-18:1) acyltransferase, ER membrane (reversible) (No1), encoded by LRO1.
- diglyceride (1-18:0, 2-18:1) [endoplasmic reticulum membrane] + phosphatidylethanolamine (1-16:0, 2-16:1) [endoplasmic reticulum membrane] + 0.080221 prot_P40345 [cytoplasm] => triglyceride (1-18:0, 2-18:1, 3-16:1) [endoplasmic reticulum membrane] + 1-acylglycerophosphoethanolamine (16:0) [endoplasmic reticulum membrane]. PE (1-16:0, 2-16:1) diacylglycerol (1-18:0, 2-18:1) acyltransferase, ER membrane (No1), encoded by LRO1.
- triglyceride (1-18:0, 2-18:1, 3-16:1) [endoplasmic reticulum membrane] => 0.859411 triglyceride backbone [endoplasmic reticulum membrane] + 0.254413 C16:1 chain [cytoplasm] + 0.284483 C18:0 chain [cytoplasm] + 0.282467 C18:1 chain [cytoplasm]. triglyceride (1-18:0, 2-18:1, 3-16:1) [endoplasmic reticulum membrane] SLIME rxn, no gene assigned.
- triglyceride (1-18:0, 2-18:1, 3-16:1) [endoplasmic reticulum membrane] => triglyceride (1-18:0, 2-18:1, 3-16:1) [lipid particle]. TAG (1-18:0, 2-18:1, 3-16:1) transport, ER membrane-lipid particle, no gene assigned.
- triglyceride (1-18:0, 2-18:1, 3-16:1) [lipid particle] => triglyceride (1-18:0, 2-18:1, 3-16:1) [endoplasmic reticulum membrane]. TAG (1-18:0, 2-18:1, 3-16:1) transport, ER membrane-lipid particle (reversible), no gene assigned.
- triglyceride (1-18:0, 2-18:1, 3-16:1) [endoplasmic reticulum membrane] + 1-acylglycerophosphoethanolamine (16:0) [endoplasmic reticulum membrane] + 0.080221 prot_P40345 [cytoplasm] => diglyceride (1-18:0, 2-18:1) [endoplasmic reticulum membrane] + phosphatidylethanolamine (1-16:0, 2-16:1) [endoplasmic reticulum membrane]. PE (1-16:0, 2-16:1) diacylglycerol (1-18:0, 2-18:1) acyltransferase, ER membrane (reversible) (No1), encoded by LRO1.
- diglyceride (1-18:0, 2-18:1) [endoplasmic reticulum membrane] + phosphatidylethanolamine (1-16:1, 2-16:1) [endoplasmic reticulum membrane] + 0.080221 prot_P40345 [cytoplasm] => triglyceride (1-18:0, 2-18:1, 3-16:1) [endoplasmic reticulum membrane] + 1-acylglycerophosphoethanolamine (16:1) [endoplasmic reticulum membrane]. PE (1-16:1, 2-16:1) diacylglycerol (1-18:0, 2-18:1) acyltransferase, ER membrane (No1), encoded by LRO1.
- triglyceride (1-18:0, 2-18:1, 3-16:1) [endoplasmic reticulum membrane] + 1-acylglycerophosphoethanolamine (16:1) [endoplasmic reticulum membrane] + 0.080221 prot_P40345 [cytoplasm] => diglyceride (1-18:0, 2-18:1) [endoplasmic reticulum membrane] + phosphatidylethanolamine (1-16:1, 2-16:1) [endoplasmic reticulum membrane]. PE (1-16:1, 2-16:1) diacylglycerol (1-18:0, 2-18:1) acyltransferase, ER membrane (reversible) (No1), encoded by LRO1.
- diglyceride (1-18:0, 2-18:1) [endoplasmic reticulum membrane] + phosphatidylethanolamine (1-18:0, 2-16:1) [endoplasmic reticulum membrane] + 0.080221 prot_P40345 [cytoplasm] => triglyceride (1-18:0, 2-18:1, 3-16:1) [endoplasmic reticulum membrane] + 1-acylglycerophosphoethanolamine (18:0) [endoplasmic reticulum membrane]. PE (1-18:0, 2-16:1) diacylglycerol (1-18:0, 2-18:1) acyltransferase, ER membrane (No1), encoded by LRO1.
- triglyceride (1-18:0, 2-18:1, 3-16:1) [endoplasmic reticulum membrane] + 1-acylglycerophosphoethanolamine (18:0) [endoplasmic reticulum membrane] + 0.080221 prot_P40345 [cytoplasm] => diglyceride (1-18:0, 2-18:1) [endoplasmic reticulum membrane] + phosphatidylethanolamine (1-18:0, 2-16:1) [endoplasmic reticulum membrane]. PE (1-18:0, 2-16:1) diacylglycerol (1-18:0, 2-18:1) acyltransferase, ER membrane (reversible) (No1), encoded by LRO1.
- diglyceride (1-18:0, 2-18:1) [endoplasmic reticulum membrane] + phosphatidylethanolamine (1-18:1, 2-16:1) [endoplasmic reticulum membrane] + 0.080221 prot_P40345 [cytoplasm] => triglyceride (1-18:0, 2-18:1, 3-16:1) [endoplasmic reticulum membrane] + 1-acylglycerophosphoethanolamine (18:1) [endoplasmic reticulum membrane]. PE (1-18:1, 2-16:1) diacylglycerol (1-18:0, 2-18:1) acyltransferase, ER membrane (No1), encoded by LRO1.
- triglyceride (1-18:0, 2-18:1, 3-16:1) [endoplasmic reticulum membrane] + 1-acylglycerophosphoethanolamine (18:1) [endoplasmic reticulum membrane] + 0.080221 prot_P40345 [cytoplasm] => diglyceride (1-18:0, 2-18:1) [endoplasmic reticulum membrane] + phosphatidylethanolamine (1-18:1, 2-16:1) [endoplasmic reticulum membrane]. PE (1-18:1, 2-16:1) diacylglycerol (1-18:0, 2-18:1) acyltransferase, ER membrane (reversible) (No1), encoded by LRO1.
- diglyceride (1-18:0, 2-18:1) [endoplasmic reticulum membrane] + phosphatidylethanolamine (1-16:0, 2-18:1) [endoplasmic reticulum membrane] + 0.080221 prot_P40345 [cytoplasm] => triglyceride (1-18:0, 2-18:1, 3-18:1) [endoplasmic reticulum membrane] + 1-acylglycerophosphoethanolamine (16:0) [endoplasmic reticulum membrane]. PE (1-16:0, 2-18:1) diacylglycerol (1-18:0, 2-18:1) acyltransferase, ER membrane (No1), encoded by LRO1.
- triglyceride (1-18:0, 2-18:1, 3-18:1) [endoplasmic reticulum membrane] + 1-acylglycerophosphoethanolamine (18:0) [endoplasmic reticulum membrane] + 0.080221 prot_P40345 [cytoplasm] => diglyceride (1-18:0, 2-18:1) [endoplasmic reticulum membrane] + phosphatidylethanolamine (1-18:0, 2-18:1) [endoplasmic reticulum membrane]. PE (1-18:0, 2-18:1) diacylglycerol (1-18:0, 2-18:1) acyltransferase, ER membrane (reversible) (No1), encoded by LRO1.
- diglyceride (1-18:0, 2-18:1) [endoplasmic reticulum membrane] + phosphatidylethanolamine (1-16:1, 2-18:1) [endoplasmic reticulum membrane] + 0.080221 prot_P40345 [cytoplasm] => triglyceride (1-18:0, 2-18:1, 3-18:1) [endoplasmic reticulum membrane] + 1-acylglycerophosphoethanolamine (16:1) [endoplasmic reticulum membrane]. PE (1-16:1, 2-18:1) diacylglycerol (1-18:0, 2-18:1) acyltransferase, ER membrane (No1), encoded by LRO1.
- triglyceride (1-18:0, 2-18:1, 3-18:1) [endoplasmic reticulum membrane] + 1-acylglycerophosphoethanolamine (18:1) [endoplasmic reticulum membrane] + 0.080221 prot_P40345 [cytoplasm] => diglyceride (1-18:0, 2-18:1) [endoplasmic reticulum membrane] + phosphatidylethanolamine (1-18:1, 2-18:1) [endoplasmic reticulum membrane]. PE (1-18:1, 2-18:1) diacylglycerol (1-18:0, 2-18:1) acyltransferase, ER membrane (reversible) (No1), encoded by LRO1.
- diglyceride (1-18:0, 2-18:1) [endoplasmic reticulum membrane] + phosphatidylethanolamine (1-18:1, 2-18:1) [endoplasmic reticulum membrane] + 0.080221 prot_P40345 [cytoplasm] => triglyceride (1-18:0, 2-18:1, 3-18:1) [endoplasmic reticulum membrane] + 1-acylglycerophosphoethanolamine (18:1) [endoplasmic reticulum membrane]. PE (1-18:1, 2-18:1) diacylglycerol (1-18:0, 2-18:1) acyltransferase, ER membrane (No1), encoded by LRO1.
- triglyceride (1-18:0, 2-18:1, 3-18:1) [endoplasmic reticulum membrane] + 1-acylglycerophosphocholine (16:0) [endoplasmic reticulum membrane] + 0.080221 prot_P40345 [cytoplasm] => diglyceride (1-18:0, 2-18:1) [endoplasmic reticulum membrane] + phosphatidylcholine (1-16:0, 2-18:1) [endoplasmic reticulum membrane]. PC (1-16:0, 2-18:1) diacylglycerol (1-18:0, 2-18:1) acyltransferase, ER membrane (reversible) (No1), encoded by LRO1.
- diglyceride (1-18:0, 2-18:1) [endoplasmic reticulum membrane] + phosphatidylcholine (1-16:0, 2-16:1) [endoplasmic reticulum membrane] + 0.080221 prot_P40345 [cytoplasm] => triglyceride (1-18:0, 2-18:1, 3-16:1) [endoplasmic reticulum membrane] + 1-acylglycerophosphocholine (16:0) [endoplasmic reticulum membrane]. PC (1-16:0, 2-16:1) diacylglycerol (1-18:0, 2-18:1) acyltransferase, ER membrane (No1), encoded by LRO1.
- triglyceride (1-18:0, 2-18:1, 3-16:1) [endoplasmic reticulum membrane] + 1-acylglycerophosphocholine (16:0) [endoplasmic reticulum membrane] + 0.080221 prot_P40345 [cytoplasm] => diglyceride (1-18:0, 2-18:1) [endoplasmic reticulum membrane] + phosphatidylcholine (1-16:0, 2-16:1) [endoplasmic reticulum membrane]. PC (1-16:0, 2-16:1) diacylglycerol (1-18:0, 2-18:1) acyltransferase, ER membrane (reversible) (No1), encoded by LRO1.
- diglyceride (1-18:0, 2-18:1) [endoplasmic reticulum membrane] + phosphatidylcholine (1-16:1, 2-16:1) [endoplasmic reticulum membrane] + 0.080221 prot_P40345 [cytoplasm] => triglyceride (1-18:0, 2-18:1, 3-16:1) [endoplasmic reticulum membrane] + 1-acylglycerophosphocholine (16:1) [endoplasmic reticulum membrane]. PC (1-16:1, 2-16:1) diacylglycerol (1-18:0, 2-18:1) acyltransferase, ER membrane (No1), encoded by LRO1.
- triglyceride (1-18:0, 2-18:1, 3-16:1) [endoplasmic reticulum membrane] + 1-acylglycerophosphocholine (16:1) [endoplasmic reticulum membrane] + 0.080221 prot_P40345 [cytoplasm] => diglyceride (1-18:0, 2-18:1) [endoplasmic reticulum membrane] + phosphatidylcholine (1-16:1, 2-16:1) [endoplasmic reticulum membrane]. PC (1-16:1, 2-16:1) diacylglycerol (1-18:0, 2-18:1) acyltransferase, ER membrane (reversible) (No1), encoded by LRO1.
- diglyceride (1-18:0, 2-18:1) [endoplasmic reticulum membrane] + phosphatidylcholine (1-18:0, 2-16:1) [endoplasmic reticulum membrane] + 0.080221 prot_P40345 [cytoplasm] => triglyceride (1-18:0, 2-18:1, 3-16:1) [endoplasmic reticulum membrane] + 1-acylglycerophosphocholine (18:0) [endoplasmic reticulum membrane]. PC (1-18:0, 2-16:1) diacylglycerol (1-18:0, 2-18:1) acyltransferase, ER membrane (No1), encoded by LRO1.
- triglyceride (1-18:0, 2-18:1, 3-16:1) [endoplasmic reticulum membrane] + 1-acylglycerophosphocholine (18:0) [endoplasmic reticulum membrane] + 0.080221 prot_P40345 [cytoplasm] => diglyceride (1-18:0, 2-18:1) [endoplasmic reticulum membrane] + phosphatidylcholine (1-18:0, 2-16:1) [endoplasmic reticulum membrane]. PC (1-18:0, 2-16:1) diacylglycerol (1-18:0, 2-18:1) acyltransferase, ER membrane (reversible) (No1), encoded by LRO1.
- diglyceride (1-18:0, 2-18:1) [endoplasmic reticulum membrane] + phosphatidylcholine (1-18:1, 2-16:1) [endoplasmic reticulum membrane] + 0.080221 prot_P40345 [cytoplasm] => triglyceride (1-18:0, 2-18:1, 3-16:1) [endoplasmic reticulum membrane] + 1-acylglycerophosphocholine (18:1) [endoplasmic reticulum membrane]. PC (1-18:1, 2-16:1) diacylglycerol (1-18:0, 2-18:1) acyltransferase, ER membrane (No1), encoded by LRO1.
- triglyceride (1-18:0, 2-18:1, 3-16:1) [endoplasmic reticulum membrane] + 1-acylglycerophosphocholine (18:1) [endoplasmic reticulum membrane] + 0.080221 prot_P40345 [cytoplasm] => diglyceride (1-18:0, 2-18:1) [endoplasmic reticulum membrane] + phosphatidylcholine (1-18:1, 2-16:1) [endoplasmic reticulum membrane]. PC (1-18:1, 2-16:1) diacylglycerol (1-18:0, 2-18:1) acyltransferase, ER membrane (reversible) (No1), encoded by LRO1.